Ether lipid metabolism in Homo sapiens
Subsystem of blankName (saracardoso/Metabolic_Models), a genome-scale metabolic model of Homo sapiens. It holds 8 reactions and 40 genes.

reaction | equation | compartment | EC | gene rule | PMID
MAR07598 | 2-acyl-1-alkyl-sn-glycero-3-phosphate + H2O => 1-alkyl-2-acylglycerol + Pi | cytosol | 3.1.3.4 | PLPP1 or LPIN2 or PLPPR2 or PLPPR4 or PLPPR3 or LPIN3 or LPIN1 or PLPP2 or PLPP5 or PLPP3 or PLPP4 | - Closed in the default model.
MAR07600 | 1-alkyl-2-acylglycerol + CDP-choline => 1-radyl-2-acyl-sn-glycero-3-phosphocholine + CMP + H+ | cytosol | 2.7.8.2 | CHPT1 or CEPT1 | - Closed in the default model.
MAR07615 | 1-radyl-2-acyl-sn-glycero-3-phosphocholine + H2O => 1-organyl-2-lyso-sn-glycero-3-phosphocholine + H+ + fatty acid pool | cytosol | 3.1.1.4 | PLA2G10 or PLA2G3 or PLA2G4C or PLA2G4A or PLA2G2D or PLA2G12A or PLA2G5 or PLA2G12B or PLA2G2F or PLA2G4D or PLB1 or PLA2G4F or JMJD7-PLA2G4B or PLA2G1B or PLAAT3 or PLA2G6 or PLA2G2C or PLA2G4E or PLA2G2A or PLA2G2E or PLA2G4B | - Closed in the default model.
MAR07614 | 1-organyl-2-lyso-sn-glycero-3-phosphocholine + acyl-CoA pool => 1-radyl-2-acyl-sn-glycero-3-phosphocholine + CoA | cytosol | 2.3.1.23 | LPCAT2 or LPCAT3 or LPCAT1 or LPCAT4 | - Closed in the default model.
MAR07610 | 1-alkyl-2-acetyl-sn-glycerol + CDP-choline => 2-acetyl-1-alkyl-sn-glycero-3-phosphocholine + CMP + H+ | cytosol | 2.7.8.2 | CHPT1 or CEPT1 | - Closed in the default model.
MAR10061: fatty acyl-CoA reduction | 2 H+ + 2 NADPH + acyl-CoA pool => CoA + 2 NADP+ + Hydroxy Alkyl Chain | peroxisome | - | FAR2 or FAR1 | - Closed in the default model.
MAR07602 | 1-(1-alkenyl)-sn-glycero-3-phosphoethanolamine + acyl-CoA pool => CoA + O-1-alk-1-enyl-2-acyl-sn-glycero-3-phosphoethanolamine | cytosol | 2.3.1.23 | LPCAT2 or LPCAT3 or LPCAT1 or LPCAT4 | - Closed in the default model.
MAR07603 | H2O + O-1-alk-1-enyl-2-acyl-sn-glycero-3-phosphoethanolamine => 1-(1-alkenyl)-sn-glycero-3-phosphoethanolamine + H+ + fatty acid pool | cytosol | 3.1.1.4 | PLA2G10 or PLA2G3 or PLA2G4C or PLA2G4A or PLA2G2D or PLA2G12A or PLA2G5 or PLA2G12B or PLA2G2F or PLA2G4D or PLB1 or PLA2G4F or JMJD7-PLA2G4B or PLA2G1B or PLAAT3 or PLA2G6 or PLA2G2C or PLA2G4E or PLA2G2A or PLA2G2E or PLA2G4B | - Closed in the default model.